Transport, periplasmatic in Escherichia coli F11 (part 2 of 6)
Subsystem of AGORA2 Escherichia coli F11, a genome-scale metabolic model of Escherichia coli F11, version 2.01. It holds 1124 reactions.

- 2-Oxoglutarate [periplasm] + H+ [periplasm] ⇌ 2-Oxoglutarate [cytosol] + H+ [cytosol]. 2-oxoglutarate reversible transport via symport, periplasmatic, no gene assigned.
- L-alanyl-L-aspartate [extracellular space] ⇌ L-alanyl-L-aspartate [periplasm]. L-alanyl-L-aspartate diffusion extracellular to periplasm, no gene assigned.
- L-alanyl-L-aspartate [periplasm] + ATP [cytosol] + H2O [cytosol] → ADP [cytosol] + L-alanyl-L-aspartate [cytosol] + H+ [cytosol] + phosphate [cytosol]. L-alanyl-L-aspartate transport via ABC system, periplasmatic, no gene assigned.
- L-alanyl-L-glutamine [extracellular space] ⇌ L-alanyl-L-glutamine [periplasm]. L-alanyl-L-glutamine diffusion extracellular to periplasm, no gene assigned.
- L-alanyl-L-glutamine [periplasm] + ATP [cytosol] + H2O [cytosol] → ADP [cytosol] + L-alanyl-L-glutamine [cytosol] + H+ [cytosol] + phosphate [cytosol]. L-alanyl-L-glutamine transport via ABC system, periplasmatic, no gene assigned.
- L-alanyl-L-glutamate [extracellular space] ⇌ L-alanyl-L-glutamate [periplasm]. L-alanyl-L-glutamate diffusion extracellular to periplasm, no gene assigned.
- L-alanyl-L-glutamate [periplasm] + ATP [cytosol] + H2O [cytosol] → ADP [cytosol] + L-alanyl-L-glutamate [cytosol] + H+ [cytosol] + phosphate [cytosol]. L-alanyl-L-glutamate transport via ABC system, periplasmatic, no gene assigned.
- L-alanylglycine [extracellular space] ⇌ L-alanylglycine [periplasm]. L-alanylglycine diffusion extracellular to periplasm, no gene assigned.
- L-alanylglycine [periplasm] + ATP [cytosol] + H2O [cytosol] → ADP [cytosol] + L-alanylglycine [cytosol] + H+ [cytosol] + phosphate [cytosol]. L-alanylglycine transport via ABC system, periplasmatic, no gene assigned.
- L-alanyl-L-histidine [extracellular space] ⇌ L-alanyl-L-histidine [periplasm]. L-alanyl-L-histidine diffusion extracellular to periplasm, no gene assigned.
- L-alanyl-L-histidine [periplasm] + ATP [cytosol] + H2O [cytosol] → ADP [cytosol] + L-alanyl-L-histidine [cytosol] + H+ [cytosol] + phosphate [cytosol]. L-alanyl-L-histidine transport via ABC system, periplasmatic, no gene assigned.
- L-alanyl-L-leucine [extracellular space] ⇌ L-alanyl-L-leucine [periplasm]. L-alanyl-L-leucine diffusion extracellular to periplasm, no gene assigned.
- L-alanyl-L-leucine [periplasm] + ATP [cytosol] + H2O [cytosol] → ADP [cytosol] + L-alanyl-L-leucine [cytosol] + H+ [cytosol] + phosphate [cytosol]. L-alanyl-L-leucine transport via ABC system, periplasmatic, no gene assigned.
- L-alanyl-L-threonine [extracellular space] ⇌ L-alanyl-L-threonine [periplasm]. L-alanyl-L-threonine diffusion extracellular to periplasm, no gene assigned.
- L-alanyl-L-threonine [periplasm] + ATP [cytosol] + H2O [cytosol] → ADP [cytosol] + L-alanyl-L-threonine [cytosol] + H+ [cytosol] + phosphate [cytosol]. L-alanyl-L-threonine transport via ABC system, periplasmatic, no gene assigned.
- D-alanine [extracellular space] ⇌ D-alanine [periplasm]. D-alanine diffusion extracellular to periplasm, no gene assigned.
- D-alanine [periplasm] + H+ [periplasm] → D-alanine [cytosol] + H+ [cytosol]. D-alanine transport in via proton symport (periplasm), no gene assigned.
- L-alanine [extracellular space] ⇌ L-alanine [periplasm]. L-alanine diffusion extracellular to periplasm, no gene assigned.
- L-alanine [periplasm] + H+ [periplasm] ⇌ L-alanine [cytosol] + H+ [cytosol]. L-Alanine Reversible Transport via Proton Symport, periplasmatic, no gene assigned.
- Allantoin [extracellular space] ⇌ Allantoin [periplasm]. Allantoin diffusion extracellular to periplasm, no gene assigned.
- Allantoin [periplasm] + H+ [periplasm] ⇌ Allantoin [cytosol] + H+ [cytosol]. Allatoin transport in via proton symport, periplasmatic, no gene assigned.
- 4-Hydroxyalprazolam Glucuronide [extracellular space] ⇌ 4-Hydroxyalprazolam Glucuronide [periplasm]. 4-Hydroxyalprazolam Glucuronide diffusion extracellular to periplasm, no gene assigned.
- 4-Hydroxyalprazolam Glucuronide [periplasm] + H+ [periplasm] → 4-Hydroxyalprazolam Glucuronide [cytosol] + H+ [cytosol]. Glucuronate transport in via proton symport 4-Hydroxyalprazolam Glucuronide, periplasmatic, no gene assigned.
- 4-Hydroxyalprazolam [cytosol] → 4-Hydroxyalprazolam [periplasm]. beta-glucuronidase reaction product export 4-Hydroxyalprazolam, periplasmatic, no gene assigned.
- 4-Hydroxyalprazolam [extracellular space] ⇌ 4-Hydroxyalprazolam [periplasm]. 4-Hydroxyalprazolam diffusion extracellular to periplasm, no gene assigned.
- Alpha-Hydroxyalprazolam Glucuronide [extracellular space] ⇌ Alpha-Hydroxyalprazolam Glucuronide [periplasm]. Alpha-Hydroxyalprazolam Glucuronide diffusion extracellular to periplasm, no gene assigned.
- Alpha-Hydroxyalprazolam Glucuronide [periplasm] + H+ [periplasm] → Alpha-Hydroxyalprazolam Glucuronide [cytosol] + H+ [cytosol]. Glucuronate transport in via proton symport Alpha-Hydroxyalprazolam Glucuronide, periplasmatic, no gene assigned.
- Alpha-Hydroxyalprazolam [cytosol] → Alpha-Hydroxyalprazolam [periplasm]. beta-glucuronidase reaction product export Alpha-Hydroxyalprazolam, periplasmatic, no gene assigned.
- Alpha-Hydroxyalprazolam [extracellular space] ⇌ Alpha-Hydroxyalprazolam [periplasm]. Alpha-Hydroxyalprazolam diffusion extracellular to periplasm, no gene assigned.
- Desmethylalfentanil Glucuronide (AM14 Glucuronide) [extracellular space] ⇌ Desmethylalfentanil Glucuronide (AM14 Glucuronide) [periplasm]. Desmethylalfentanil Glucuronide (AM14 Glucuronide) diffusion extracellular to periplasm, no gene assigned.
- Desmethylalfentanil Glucuronide (AM14 Glucuronide) [periplasm] + H+ [periplasm] → Desmethylalfentanil Glucuronide (AM14 Glucuronide) [cytosol] + H+ [cytosol]. Glucuronate transport in via proton symport Desmethylalfentanil Glucuronide (AM14 Glucuronide), periplasmatic, no gene assigned.
- Desmethylalfentanil (AM14) [cytosol] → Desmethylalfentanil (AM14) [periplasm]. beta-glucuronidase reaction product export Desmethylalfentanil (AM14), periplasmatic, no gene assigned.
- Desmethylalfentanil (AM14) [extracellular space] ⇌ Desmethylalfentanil (AM14) [periplasm]. Desmethylalfentanil (AM14) diffusion extracellular to periplasm, no gene assigned.
- AM1c (cyclosporine) [cytosol] → AM1c (cyclosporine) [periplasm]. beta-glucuronidase reaction product export AM1c (cyclosporine), periplasmatic, no gene assigned.
- AM1c (cyclosporine) [extracellular space] ⇌ AM1c (cyclosporine) [periplasm]. AM1c (cyclosporine) diffusion extracellular to periplasm, no gene assigned.
- AM1c-glucuronide (cyclosporine) [extracellular space] ⇌ AM1c-glucuronide (cyclosporine) [periplasm]. AM1c-glucuronide (cyclosporine) diffusion extracellular to periplasm, no gene assigned.
- AM1c-glucuronide (cyclosporine) [periplasm] + H+ [periplasm] → AM1c-glucuronide (cyclosporine) [cytosol] + H+ [cytosol]. Glucuronate transport in via proton symport AM1c-glucuronide (cyclosporine), periplasmatic, no gene assigned.
- N-(4-Hydroxyphenyl)Propanamide Glucuronide (AM5 Glucuronide) [extracellular space] ⇌ N-(4-Hydroxyphenyl)Propanamide Glucuronide (AM5 Glucuronide) [periplasm]. N-(4-Hydroxyphenyl)Propanamide Glucuronide (AM5 Glucuronide) diffusion extracellular to periplasm, no gene assigned.
- N-(4-Hydroxyphenyl)Propanamide Glucuronide (AM5 Glucuronide) [periplasm] + H+ [periplasm] → N-(4-Hydroxyphenyl)Propanamide Glucuronide (AM5 Glucuronide) [cytosol] + H+ [cytosol]. Glucuronate transport in via proton symport N-(4-Hydroxyphenyl)Propanamide Glucuronide (AM5 Glucuronide), periplasmatic, no gene assigned.
- N-(4-Hydroxyphenyl)Propanamide (AM5) [cytosol] → N-(4-Hydroxyphenyl)Propanamide (AM5) [periplasm]. beta-glucuronidase reaction product export N-(4-Hydroxyphenyl)Propanamide (AM5), periplasmatic, no gene assigned.
- N-(4-Hydroxyphenyl)Propanamide (AM5) [extracellular space] ⇌ N-(4-Hydroxyphenyl)Propanamide (AM5) [periplasm]. N-(4-Hydroxyphenyl)Propanamide (AM5) diffusion extracellular to periplasm, no gene assigned.
- Desmethylnoralfentanil Glucuronide (AM6 Glucuronide) [extracellular space] ⇌ Desmethylnoralfentanil Glucuronide (AM6 Glucuronide) [periplasm]. Desmethylnoralfentanil Glucuronide (AM6 Glucuronide) diffusion extracellular to periplasm, no gene assigned.
- Desmethylnoralfentanil Glucuronide (AM6 Glucuronide) [periplasm] + H+ [periplasm] → Desmethylnoralfentanil Glucuronide (AM6 Glucuronide) [cytosol] + H+ [cytosol]. Glucuronate transport in via proton symport Desmethylnoralfentanil Glucuronide (AM6 Glucuronide), periplasmatic, no gene assigned.
- Desmethylnoralfentanil (AM6) [cytosol] → Desmethylnoralfentanil (AM6) [periplasm]. beta-glucuronidase reaction product export Desmethylnoralfentanil (AM6), periplasmatic, no gene assigned.
- Desmethylnoralfentanil (AM6) [extracellular space] ⇌ Desmethylnoralfentanil (AM6) [periplasm]. Desmethylnoralfentanil (AM6) diffusion extracellular to periplasm, no gene assigned.
- Carboxylamiodarone Glucuronide (M19) [extracellular space] ⇌ Carboxylamiodarone Glucuronide (M19) [periplasm]. Carboxylamiodarone Glucuronide (M19) diffusion extracellular to periplasm, no gene assigned.
- Carboxylamiodarone Glucuronide (M19) [periplasm] + H+ [periplasm] → Carboxylamiodarone Glucuronide (M19) [cytosol] + H+ [cytosol]. Glucuronate transport in via proton symport Carboxylamiodarone Glucuronide (M19), periplasmatic, no gene assigned.
- Carboxylamiodarone (M12) [cytosol] → Carboxylamiodarone (M12) [periplasm]. beta-glucuronidase reaction product export Carboxylamiodarone (M12), periplasmatic, no gene assigned.
- Carboxylamiodarone (M12) [extracellular space] ⇌ Carboxylamiodarone (M12) [periplasm]. Carboxylamiodarone (M12) diffusion extracellular to periplasm, no gene assigned.
- Amiodarone Glucuronide (M16) [extracellular space] ⇌ Amiodarone Glucuronide (M16) [periplasm]. Amiodarone Glucuronide (M16) diffusion extracellular to periplasm, no gene assigned.
- Amiodarone Glucuronide (M16) [periplasm] + H+ [periplasm] → Amiodarone Glucuronide (M16) [cytosol] + H+ [cytosol]. Glucuronate transport in via proton symport Amiodarone Glucuronide (M16), periplasmatic, no gene assigned.
- Amiodarone [cytosol] → Amiodarone [periplasm]. beta-glucuronidase reaction product export Amiodarone, periplasmatic, no gene assigned.
- Amiodarone [extracellular space] ⇌ Amiodarone [periplasm]. Amiodarone diffusion extracellular to periplasm, no gene assigned.
- Amantadine M6 Glucuronide [extracellular space] ⇌ Amantadine M6 Glucuronide [periplasm]. Amantadine M6 Glucuronide diffusion extracellular to periplasm, no gene assigned.
- Amantadine M6 Glucuronide [periplasm] + H+ [periplasm] → Amantadine M6 Glucuronide [cytosol] + H+ [cytosol]. Glucuronate transport in via proton symport Amantadine M6 Glucuronide, periplasmatic, no gene assigned.
- Oxidation Product Of M3 M6 [cytosol] → Oxidation Product Of M3 M6 [periplasm]. beta-glucuronidase reaction product export Oxidation Product Of M3 M6, periplasmatic, no gene assigned.
- Oxidation Product Of M3 M6 [extracellular space] ⇌ Oxidation Product Of M3 M6 [periplasm]. Oxidation Product Of M3 M6 diffusion extracellular to periplasm, no gene assigned.
- 4-Aminobenzoylglycine Glucuronide [extracellular space] ⇌ 4-Aminobenzoylglycine Glucuronide [periplasm]. 4-Aminobenzoylglycine Glucuronide diffusion extracellular to periplasm, no gene assigned.
- 4-Aminobenzoylglycine Glucuronide [periplasm] + H+ [periplasm] → 4-Aminobenzoylglycine Glucuronide [cytosol] + H+ [cytosol]. Glucuronate transport in via proton symport 4-Aminobenzoylglycine Glucuronide, periplasmatic, no gene assigned.
- 4-Aminobenzoylglycine [cytosol] → 4-Aminobenzoylglycine [periplasm]. beta-glucuronidase reaction product export 4-Aminobenzoylglycine, periplasmatic, no gene assigned.
- 4-Aminobenzoylglycine [extracellular space] ⇌ 4-Aminobenzoylglycine [periplasm]. 4-Aminobenzoylglycine diffusion extracellular to periplasm, no gene assigned.
- L-arabinose [extracellular space] ⇌ L-arabinose [periplasm]. L-arabinose diffusion extracellular to periplasm, no gene assigned.
- L-arabinose [periplasm] + ATP [cytosol] + H2O [cytosol] → ADP [cytosol] + L-arabinose [cytosol] + H+ [cytosol] + phosphate [cytosol]. L-arabinose transport via ABC system, periplasmatic (EC 3.6.3.17), no gene assigned.
- Arbutin [extracellular space] ⇌ Arbutin [periplasm]. Arbutin diffusion extracellular to periplasm, no gene assigned.
- Arbutin [periplasm] + Phosphoenolpyruvate [cytosol] → Arbutin 6-phosphate [cytosol] + Pyruvate [cytosol]. arbutin transport via PEP:Pyr PTS, periplasmatic, no gene assigned.
- L-arginine [extracellular space] ⇌ L-arginine [periplasm]. L-arginine diffusion extracellular to periplasm, no gene assigned.
- L-arginine [periplasm] + ATP [cytosol] + H2O [cytosol] → ADP [cytosol] + L-arginine [cytosol] + H+ [cytosol] + phosphate [cytosol]. L-arginine transport via ABC system, periplasmatic (EC 3.6.3.21), no gene assigned.
- L-arginine [periplasm] + Ornithine [cytosol] ⇌ L-arginine [cytosol] + Ornithine [periplasm]. Y+Lat2 Utilized Transport, periplasmatic, no gene assigned.
- ATP [cytosol] + H2O [cytosol] + Ornithine [periplasm] → ADP [cytosol] + H+ [cytosol] + Ornithine [cytosol] + phosphate [cytosol]. ornithine transport via ABC system, periplasmatic (EC 3.6.3.21), no gene assigned.
- Ornithine [cytosol] + Putrescine [periplasm] ⇌ Ornithine [periplasm] + Putrescine [cytosol]. putrescine/ornithine antiporter, periplasmatic, no gene assigned.
- Ornithine [extracellular space] ⇌ Ornithine [periplasm]. Ornithine diffusion extracellular to periplasm, no gene assigned.
- Putrescine [cytosol] → Putrescine [periplasm]. putrescine excretion (cytosol to extracellular), periplasmatic, no gene assigned.
- ATP [cytosol] + H2O [cytosol] + Putrescine [periplasm] → ADP [cytosol] + H+ [cytosol] + phosphate [cytosol] + Putrescine [cytosol]. Putrescine-ABC transport, periplasmatic (EC 3.6.3.31), no gene assigned.
- H+ [periplasm] + Putrescine [periplasm] → H+ [cytosol] + Putrescine [cytosol]. putrescine transport in via proton symport, periplasmatic, no gene assigned.
- Putrescine [extracellular space] ⇌ Putrescine [periplasm]. Putrescine diffusion extracellular to periplasm, no gene assigned.
- L-asparagine [extracellular space] ⇌ L-asparagine [periplasm]. L-asparagine diffusion extracellular to periplasm, no gene assigned.
- L-asparagine [periplasm] + H+ [periplasm] ⇌ L-asparagine [cytosol] + H+ [cytosol]. L-asparagine reversible transport via proton symport, periplasmatic, no gene assigned.
- L-aspartate [extracellular space] ⇌ L-aspartate [periplasm]. L-aspartate diffusion extracellular to periplasm, no gene assigned.
- L-aspartate [periplasm] + ATP [cytosol] + H2O [cytosol] → ADP [cytosol] + L-aspartate [cytosol] + H+ [cytosol] + phosphate [cytosol]. L-aspartate transport via ABC system, periplasmatic (EC 3.6.3.21), no gene assigned.
- L-aspartate [periplasm] + 2 H+ [periplasm] → L-aspartate [cytosol] + 2 H+ [cytosol]. Aspartate transport via proton symport (2 H) irreversible, periplasmatic, no gene assigned.
- L-aspartate [periplasm] + 3 H+ [periplasm] → L-aspartate [cytosol] + 3 H+ [cytosol]. L-asparate transport via proton symport (3 H), periplasmatic, no gene assigned.
- atorvastatin-acid [cytosol] → atorvastatin-acid [periplasm]. beta-glucuronidase reaction product export atorvastatin-acid, periplasmatic, no gene assigned.
- atorvastatin-acid [extracellular space] ⇌ atorvastatin-acid [periplasm]. atorvastatin-acid diffusion extracellular to periplasm, no gene assigned.
- atorvastatin-acyl-glucuronide / G2 [extracellular space] ⇌ atorvastatin-acyl-glucuronide / G2 [periplasm]. atorvastatin-acyl-glucuronide / G2 diffusion extracellular to periplasm, no gene assigned.
- atorvastatin-acyl-glucuronide / G2 [periplasm] + H+ [periplasm] → atorvastatin-acyl-glucuronide / G2 [cytosol] + H+ [cytosol]. Glucuronate transport in via proton symport atorvastatin-acyl-glucuronide / G2, periplasmatic, no gene assigned.
- atorvastatin-ether-glucuronide -G1 [extracellular space] ⇌ atorvastatin-ether-glucuronide -G1 [periplasm]. atorvastatin-ether-glucuronide -G1 diffusion extracellular to periplasm, no gene assigned.
- atorvastatin-ether-glucuronide -G1 [periplasm] + H+ [periplasm] → atorvastatin-ether-glucuronide -G1 [cytosol] + H+ [cytosol]. Glucuronate transport in via proton symport atorvastatin-ether-glucuronide -G1, periplasmatic, no gene assigned.
- atorvastatin-lactone-ether-glucuronide / G3 [extracellular space] ⇌ atorvastatin-lactone-ether-glucuronide / G3 [periplasm]. atorvastatin-lactone-ether-glucuronide / G3 diffusion extracellular to periplasm, no gene assigned.
- atorvastatin-lactone-ether-glucuronide / G3 [periplasm] + H+ [periplasm] → atorvastatin-lactone-ether-glucuronide / G3 [cytosol] + H+ [cytosol]. Glucuronate transport in via proton symport atorvastatin-lactone-ether-glucuronide / G3, periplasmatic, no gene assigned.
- atorvastatin-lactone [cytosol] → atorvastatin-lactone [periplasm]. beta-glucuronidase reaction product export atorvastatin-lactone, periplasmatic, no gene assigned.
- atorvastatin-lactone [extracellular space] ⇌ atorvastatin-lactone [periplasm]. atorvastatin-lactone diffusion extracellular to periplasm, no gene assigned.
- Bis-(P-Hydroxy-Phenyl)-Pyridyl-2-Methane Glucuronide [extracellular space] ⇌ Bis-(P-Hydroxy-Phenyl)-Pyridyl-2-Methane Glucuronide [periplasm]. Bis-(P-Hydroxy-Phenyl)-Pyridyl-2-Methane Glucuronide diffusion extracellular to periplasm, no gene assigned.
- Bis-(P-Hydroxy-Phenyl)-Pyridyl-2-Methane Glucuronide [periplasm] + H+ [periplasm] → Bis-(P-Hydroxy-Phenyl)-Pyridyl-2-Methane Glucuronide [cytosol] + H+ [cytosol]. Glucuronate transport in via proton symport Bis-(P-Hydroxy-Phenyl)-Pyridyl-2-Methane Glucuronide, periplasmatic, no gene assigned.
- (Bis-(P-Hydroxyphenyl)-Pyridyl-2-Methane [cytosol] → (Bis-(P-Hydroxyphenyl)-Pyridyl-2-Methane [periplasm]. beta-glucuronidase reaction product export (Bis-(P-Hydroxyphenyl)-Pyridyl-2-Methane, periplasmatic, no gene assigned.
- (Bis-(P-Hydroxyphenyl)-Pyridyl-2-Methane [extracellular space] ⇌ (Bis-(P-Hydroxyphenyl)-Pyridyl-2-Methane [periplasm]. (Bis-(P-Hydroxyphenyl)-Pyridyl-2-Methane diffusion extracellular to periplasm, no gene assigned.
- BILR 355 [cytosol] → BILR 355 [periplasm]. beta-glucuronidase reaction product export BILR 355, periplasmatic, no gene assigned.
- BILR 355 [extracellular space] ⇌ BILR 355 [periplasm]. BILR 355 diffusion extracellular to periplasm, no gene assigned.
- BILR M10 [extracellular space] ⇌ BILR M10 [periplasm]. BILR M10 diffusion extracellular to periplasm, no gene assigned.
- BILR M10 [periplasm] + H+ [periplasm] → BILR M10 [cytosol] + H+ [cytosol]. Glucuronate transport in via proton symport BILR M10, periplasmatic, no gene assigned.
- BILR M12 [extracellular space] ⇌ BILR M12 [periplasm]. BILR M12 diffusion extracellular to periplasm, no gene assigned.
- BILR M12 [periplasm] + H+ [periplasm] → BILR M12 [cytosol] + H+ [cytosol]. Glucuronate transport in via proton symport BILR M12, periplasmatic, no gene assigned.
- BILR M14 [cytosol] → BILR M14 [periplasm]. beta-glucuronidase reaction product export BILR M14, periplasmatic, no gene assigned.
- BILR M14 [extracellular space] ⇌ BILR M14 [periplasm]. BILR M14 diffusion extracellular to periplasm, no gene assigned.
- BILR M15 [extracellular space] ⇌ BILR M15 [periplasm]. BILR M15 diffusion extracellular to periplasm, no gene assigned.
- BILR M15 [periplasm] + H+ [periplasm] → BILR M15 [cytosol] + H+ [cytosol]. Glucuronate transport in via proton symport BILR M15, periplasmatic, no gene assigned.
- BILR M16 [extracellular space] ⇌ BILR M16 [periplasm]. BILR M16 diffusion extracellular to periplasm, no gene assigned.
- BILR M16 [periplasm] + H+ [periplasm] → BILR M16 [cytosol] + H+ [cytosol]. Glucuronate transport in via proton symport BILR M16, periplasmatic, no gene assigned.
- BILR M7 [cytosol] → BILR M7 [periplasm]. beta-glucuronidase reaction product export BILR M7, periplasmatic, no gene assigned.
- BILR M7 [extracellular space] ⇌ BILR M7 [periplasm]. BILR M7 diffusion extracellular to periplasm, no gene assigned.
- Bosentan Glucuronide [extracellular space] ⇌ Bosentan Glucuronide [periplasm]. Bosentan Glucuronide diffusion extracellular to periplasm, no gene assigned.
- Bosentan Glucuronide [periplasm] + H+ [periplasm] → Bosentan Glucuronide [cytosol] + H+ [cytosol]. Glucuronate transport in via proton symport Bosentan Glucuronide, periplasmatic, no gene assigned.
- Bosentan [cytosol] → Bosentan [periplasm]. beta-glucuronidase reaction product export Bosentan, periplasmatic, no gene assigned.
- Bosentan [extracellular space] ⇌ Bosentan [periplasm]. Bosentan diffusion extracellular to periplasm, no gene assigned.
- Biotin [extracellular space] ⇌ Biotin [periplasm]. Biotin diffusion extracellular to periplasm, no gene assigned.
- Biotin [periplasm] ⇌ Biotin [cytosol]. Biotin uptake via permease (reversible), periplasmatic, no gene assigned.
- butanesulfonate [extracellular space] ⇌ butanesulfonate [periplasm]. butanesulfonate diffusion extracellular to periplasm, no gene assigned.
- ATP [cytosol] + butanesulfonate [periplasm] + H2O [cytosol] → ADP [cytosol] + butanesulfonate [cytosol] + H+ [cytosol] + phosphate [cytosol]. butanesulfonate transport via ABC system, periplasmatic, no gene assigned.
- Butyrate [extracellular space] ⇌ Butyrate [periplasm]. butyrate diffusion extracellular to periplasm, no gene assigned.
- Butyrate [periplasm] + H+ [periplasm] ⇌ Butyrate [cytosol] + H+ [cytosol]. Butyrate Transport via Proton Symport, Reversible, periplasmatic, no gene assigned.
- Benzamide [periplasm] + H+ [periplasm] ⇌ Benzamide [cytosol] + H+ [cytosol]. Benzamide transport via proton symport, periplasm, no gene assigned.
- Benzoic Acid Glucuronide [extracellular space] ⇌ Benzoic Acid Glucuronide [periplasm]. Benzoic Acid Glucuronide diffusion extracellular to periplasm, no gene assigned.
- Benzoic Acid Glucuronide [periplasm] + H+ [periplasm] → Benzoic Acid Glucuronide [cytosol] + H+ [cytosol]. Glucuronate transport in via proton symport Benzoic Acid Glucuronide, periplasmatic, no gene assigned.
- benzoate [cytosol] → benzoate [periplasm]. beta-glucuronidase reaction product export Benzoate, periplasmatic, no gene assigned.
- benzoate [extracellular space] ⇌ benzoate [periplasm]. benzoate diffusion extracellular to periplasm, no gene assigned.
- chenodeoxycholate [extracellular space] ⇌ chenodeoxycholate [periplasm]. chenodeoxycholate diffusion extracellular to periplasm, no gene assigned.
- chenodeoxycholate [periplasm] + H+ [periplasm] ⇌ chenodeoxycholate [cytosol] + H+ [cytosol]. Bile acid transport, chenodeoxycholate, periplasmatic, no gene assigned.
- calcium(2+) [extracellular space] ⇌ calcium(2+) [periplasm]. calcium(2+) diffusion extracellular to periplasm (EC 3.6.3.8), no gene assigned.
- calcium(2+) [periplasm] + H+ [cytosol] → calcium(2+) [cytosol] + H+ [periplasm]. Calcium transport via proton antiport, irreversible, periplasmatic, no gene assigned.
- S-carboxy ibuprofen glucuronide [extracellular space] ⇌ S-carboxy ibuprofen glucuronide [periplasm]. S-carboxy ibuprofen glucuronide diffusion extracellular to periplasm, no gene assigned.
- S-carboxy ibuprofen glucuronide [periplasm] + H+ [periplasm] → S-carboxy ibuprofen glucuronide [cytosol] + H+ [cytosol]. Glucuronate transport in via proton symport (in),S-carboxy ibuprofen glucuronide, periplasmatic, no gene assigned.
- S-carboxy ibuprofen [cytosol] → S-carboxy ibuprofen [periplasm]. beta-glucuronidase reaction product export,S-carboxy ibuprofen, periplasmatic, no gene assigned.
- S-carboxy ibuprofen [extracellular space] ⇌ S-carboxy ibuprofen [periplasm]. S-carboxy ibuprofen diffusion extracellular to periplasm, no gene assigned.
- Cob(I)alamin [extracellular space] ⇌ Cob(I)alamin [periplasm]. Cob(I)alamin diffusion extracellular to periplasm, no gene assigned.
- ATP [cytosol] + Cob(I)alamin [periplasm] + H2O [cytosol] → ADP [cytosol] + Cob(I)alamin [cytosol] + H+ [cytosol] + phosphate [cytosol]. Cob(1)alamin transport via ABC system, periplasmatic (EC 3.6.3.33), no gene assigned.
- Cob(I)alamin [cytosol] → Cob(I)alamin [periplasm]. Cobalamin secretion, periplasmatic, no gene assigned.
- Cob(II)alamin [extracellular space] ⇌ Cob(II)alamin [periplasm]. Cob(II)alamin diffusion extracellular to periplasm, no gene assigned.
- ATP [cytosol] + Cob(II)alamin [periplasm] + H2O [cytosol] → ADP [cytosol] + Cob(II)alamin [cytosol] + H+ [cytosol] + phosphate [cytosol]. Cob(II)alamin transport via ABC system, periplasmatic, no gene assigned.
- Carbamazepine Glucuronide [extracellular space] ⇌ Carbamazepine Glucuronide [periplasm]. Carbamazepine Glucuronide diffusion extracellular to periplasm, no gene assigned.
- Carbamazepine Glucuronide [periplasm] + H+ [periplasm] → Carbamazepine Glucuronide [cytosol] + H+ [cytosol]. Glucuronate transport in via proton symport Carbamazepine Glucuronide, periplasmatic, no gene assigned.
- Carbamazepine [cytosol] → Carbamazepine [periplasm]. beta-glucuronidase reaction product export Carbamazepine, periplasmatic, no gene assigned.
- Carbamazepine [extracellular space] ⇌ Carbamazepine [periplasm]. Carbamazepine diffusion extracellular to periplasm, no gene assigned.
- ATP [cytosol] + Cadmium [cytosol] + H2O [cytosol] → ADP [cytosol] + Cadmium [periplasm] + H+ [cytosol] + phosphate [cytosol]. cadmium transport out via ABC system, periplasmatic, no gene assigned.
- Cadmium [extracellular space] ⇌ Cadmium [periplasm]. Cadmium diffusion extracellular to periplasm, no gene assigned.
- CD6168 Glucuronide [extracellular space] ⇌ CD6168 Glucuronide [periplasm]. CD6168 Glucuronide diffusion extracellular to periplasm, no gene assigned.
- CD6168 Glucuronide [periplasm] + H+ [periplasm] → CD6168 Glucuronide [cytosol] + H+ [cytosol]. Glucuronate transport in via proton symport CD6168 Glucuronide, periplasmatic, no gene assigned.
- CD6168 [cytosol] → CD6168 [periplasm]. beta-glucuronidase reaction product export CD6168, periplasmatic, no gene assigned.
- CD6168 [extracellular space] ⇌ CD6168 [periplasm]. CD6168 diffusion extracellular to periplasm, no gene assigned.
- L-cysteinylglycine [extracellular space] ⇌ L-cysteinylglycine [periplasm]. L-cysteinylglycine diffusion extracellular to periplasm, no gene assigned.
- ATP [cytosol] + L-cysteinylglycine [periplasm] + H2O [cytosol] → ADP [cytosol] + L-cysteinylglycine [cytosol] + H+ [cytosol] + phosphate [cytosol]. L-cysteinylglycine transport via ABC system, periplasmatic, no gene assigned.
- Chloramphenicol 3-Glucuronide [extracellular space] ⇌ Chloramphenicol 3-Glucuronide [periplasm]. Chloramphenicol 3-Glucuronide diffusion extracellular to periplasm, no gene assigned.
- Chloramphenicol 3-Glucuronide [periplasm] + H+ [periplasm] → Chloramphenicol 3-Glucuronide [cytosol] + H+ [cytosol]. Glucuronate transport in via proton symport Chloramphenicol 3-Glucuronide, periplasmatic, no gene assigned.
- Chloramphenicol [cytosol] → Chloramphenicol [periplasm]. beta-glucuronidase reaction product export Chloramphenicol, periplasmatic, no gene assigned.
- Chloramphenicol [extracellular space] ⇌ Chloramphenicol [periplasm]. Chloramphenicol diffusion extracellular to periplasm, no gene assigned.
- Cholate [extracellular space] ⇌ Cholate [periplasm]. Cholate diffusion extracellular to periplasm, no gene assigned.
- Cholate [periplasm] + H+ [periplasm] ⇌ Cholate [cytosol] + H+ [cytosol]. Bile acid transport, cholate, periplasmatic, no gene assigned.
- Choline [extracellular space] ⇌ Choline [periplasm]. Choline diffusion extracellular to periplasm, no gene assigned.
- Choline [periplasm] + H+ [periplasm] ⇌ Choline [cytosol] + H+ [cytosol]. choline transport via proton symport, reversible, periplasmatic, no gene assigned.
- Citrate [extracellular space] ⇌ Citrate [periplasm]. Citrate diffusion extracellular to periplasm, no gene assigned.
- Citrate [periplasm] + Succinate [cytosol] ⇌ Citrate [cytosol] + Succinate [periplasm]. Citrate transport via succinate antiport, periplasmatic, no gene assigned.
- 2 H+ [periplasm] + Succinate [periplasm] → 2 H+ [cytosol] + Succinate [cytosol]. succinate transport via proton symport (2 H), periplasmatic, no gene assigned.
- 3 H+ [periplasm] + Succinate [periplasm] → 3 H+ [cytosol] + Succinate [cytosol]. Succintate transport via proton symport (3 H), periplasmatic, no gene assigned.
- Succinate [extracellular space] ⇌ Succinate [periplasm]. Succinate diffusion extracellular to periplasm, no gene assigned.
- ATP [cytosol] + 2 Citrate [periplasm] + Fe3+ [periplasm] + H2O [cytosol] → ADP [cytosol] + 2 Citrate [cytosol] + Fe3+ [cytosol] + H+ [cytosol] + phosphate [cytosol]. iron (III) dicitrate transport via ABC system, periplasmatic, no gene assigned.
- Carboxycelecoxib Glucuronide [extracellular space] ⇌ Carboxycelecoxib Glucuronide [periplasm]. Carboxycelecoxib Glucuronide diffusion extracellular to periplasm, no gene assigned.
- Carboxycelecoxib Glucuronide [periplasm] + H+ [periplasm] → Carboxycelecoxib Glucuronide [cytosol] + H+ [cytosol]. Glucuronate transport in via proton symport Carboxycelecoxib Glucuronide, periplasmatic, no gene assigned.
- Carboxycelecoxib [cytosol] → Carboxycelecoxib [periplasm]. beta-glucuronidase reaction product export Carboxycelecoxib, periplasmatic, no gene assigned.
- Carboxycelecoxib [extracellular space] ⇌ Carboxycelecoxib [periplasm]. Carboxycelecoxib diffusion extracellular to periplasm, no gene assigned.
- Celecoxib Glucuronide [extracellular space] ⇌ Celecoxib Glucuronide [periplasm]. Celecoxib Glucuronide diffusion extracellular to periplasm, no gene assigned.
- Celecoxib Glucuronide [periplasm] + H+ [periplasm] → Celecoxib Glucuronide [cytosol] + H+ [cytosol]. Glucuronate transport in via proton symport Celecoxib Glucuronide, periplasmatic, no gene assigned.
- Celecoxib [cytosol] → Celecoxib [periplasm]. beta-glucuronidase reaction product export Celecoxib, periplasmatic, no gene assigned.
- Celecoxib [extracellular space] ⇌ Celecoxib [periplasm]. Celecoxib diffusion extracellular to periplasm, no gene assigned.
- Clopidogrel Carboxylic Acid [cytosol] → Clopidogrel Carboxylic Acid [periplasm]. beta-glucuronidase reaction product export Clopidogrel Carboxylic Acid, periplasmatic, no gene assigned.
- Clopidogrel Carboxylic Acid [extracellular space] ⇌ Clopidogrel Carboxylic Acid [periplasm]. Clopidogrel Carboxylic Acid diffusion extracellular to periplasm, no gene assigned.
- Clopidogrel Acyl-Beta-D-Glucuronide [extracellular space] ⇌ Clopidogrel Acyl-Beta-D-Glucuronide [periplasm]. Clopidogrel Acyl-Beta-D-Glucuronide diffusion extracellular to periplasm, no gene assigned.
- Clopidogrel Acyl-Beta-D-Glucuronide [periplasm] + H+ [periplasm] → Clopidogrel Acyl-Beta-D-Glucuronide [cytosol] + H+ [cytosol]. Glucuronate transport in via proton symport Clopidogrel Acyl-Beta-D-Glucuronide, periplasmatic, no gene assigned.
- Chloride [extracellular space] ⇌ Chloride [periplasm]. Chloride diffusion extracellular to periplasm, no gene assigned.
- Chloride [periplasm] ⇌ Chloride [cytosol]. Major Facilitator(MFS) TCDB:2.A.1.14.6, periplasmatic, no gene assigned.
- CO2 [extracellular space] ⇌ CO2 [periplasm]. carbon dioxide diffusion extracellular to periplasm, no gene assigned.
- CO2 [periplasm] ⇌ CO2 [cytosol]. CO2 Transporter via Diffusion, periplasmatic, no gene assigned.
- Co2+ [extracellular space] ⇌ Co2+ [periplasm]. Co2+ diffusion extracellular to periplasm, no gene assigned.
- Co2+ [cytosol] ⇌ Co2+ [periplasm]. cobalt transport in/out via permease (no H+), periplasmatic, no gene assigned.
- L-Carnitine [extracellular space] ⇌ L-Carnitine [periplasm]. L-Carnitine diffusion extracellular to periplasm, no gene assigned.
- L-Carnitine [periplasm] + gamma-butyrobetaine [cytosol] ⇌ L-Carnitine [cytosol] + gamma-butyrobetaine [periplasm]. Carnitine/butyrobetaine antiporter, periplasmatic, no gene assigned.
- gamma-butyrobetaine [extracellular space] ⇌ gamma-butyrobetaine [periplasm]. gamma-butyrobetaine diffusion extracellular to periplasm, no gene assigned.
- cerivastatin-M1 [cytosol] → cerivastatin-M1 [periplasm]. beta-glucuronidase reaction product export cerivastatin-M1, periplasmatic, no gene assigned.
- cerivastatin-M1 [extracellular space] ⇌ cerivastatin-M1 [periplasm]. cerivastatin-M1 diffusion extracellular to periplasm, no gene assigned.
- cerivastatin-M23 [cytosol] → cerivastatin-M23 [periplasm]. beta-glucuronidase reaction product export cerivastatin-M23, periplasmatic, no gene assigned.
- cerivastatin-M23 [extracellular space] ⇌ cerivastatin-M23 [periplasm]. cerivastatin-M23 diffusion extracellular to periplasm, no gene assigned.
- cytosine [extracellular space] ⇌ cytosine [periplasm]. cytosine diffusion extracellular to periplasm, no gene assigned.
- cytosine [periplasm] + H+ [periplasm] → cytosine [cytosol] + H+ [cytosol]. cytosine transport in via proton symport, periplasmatic, no gene assigned.
- crotonobetaine [extracellular space] ⇌ crotonobetaine [periplasm]. crotonobetaine diffusion extracellular to periplasm, no gene assigned.
- crotonobetaine [cytosol] → crotonobetaine [periplasm]. Crotonobetaine transport, periplasmatic, no gene assigned.